A KEGG organism pathway
Organism: Mycobacterium tuberculosis CAS/NITR204 (Prokaryotes > Bacteria > Actinomycetota > Mycobacterium)
The steps and any description are KEGG's general ones. This genome's genes are matched to them by orthology.

Reactions:
1,2-Diacyl-sn-glycerol => Phosphatidate. ATP + 1,2-Diacyl-sn-glycerol <=> ADP + Phosphatidate (R02240, EC 2.7.1.107). Catalysed by diacylglycerol kinase (ATP): J113_15700.
sn-Glycerol 3-phosphate <=> Glycerone phosphate. sn-Glycerol 3-phosphate + NAD+ <=> Glycerone phosphate + NADH + H+ (R00842, EC 1.1.1.94). Catalysed by glycerol-3-phosphate dehydrogenase (NAD(P)+): J113_04045, gpsA (J113_20785).
1-Acyl-sn-glycerol 3-phosphate => Phosphatidate. Phosphatidate + CoA <=> 1-Acyl-sn-glycerol 3-phosphate + Acyl-CoA (R02241, EC 2.3.1.51). Catalysed by 1-acyl-sn-glycerol-3-phosphate acyltransferase: J113_15140.
sn-Glycerol 3-phosphate <=> Glycerone phosphate. sn-Glycerol 3-phosphate + NADP+ <=> Glycerone phosphate + NADPH + H+ (R00844, EC 1.1.1.94). Catalysed by glycerol-3-phosphate dehydrogenase (NAD(P)+): J113_04045, gpsA.
sn-Glycerol 3-phosphate <=> Glycerone phosphate. sn-Glycerol 3-phosphate + FAD <=> Glycerone phosphate + FADH2 (R00848, EC 1.1.5.3). Catalysed by glycerol-3-phosphate dehydrogenase: J113_23060.
sn-Glycerol 3-phosphate => 1-Acyl-sn-glycerol 3-phosphate. sn-Glycerol 3-phosphate + Acyl-CoA <=> 1-Acyl-sn-glycerol 3-phosphate + CoA (R00851, EC 2.3.1.15). Catalysed by glycerol-3-phosphate O-acyltransferase: J113_10845, J113_17230.

Other genes on the map:
J113_12195: Phospholipase

The pathway described above: Glycerophospholipid metabolism - Mycobacterium tuberculosis CAS/NITR204
KEGG pathway mtuc00564
Class: Metabolism > Lipid metabolism
